Isoquinoline alkaloid biosynthesis in Atopobium parvulum (strain ATCC 33793 / DSM 20469 / JCM 10300 / VPI 0546)
Subsystem of Path2Models BMID000000140485, a genome-scale metabolic model of Atopobium parvulum (strain ATCC 33793 / DSM 20469 / JCM 10300 / VPI 0546). It holds 2 reactions and 1 gene.
The model assigns no subsystems; reactions are grouped by the KEGG pathway of their KEGG reaction, so a group may be only a fragment of its pathway. Arrows are two-way because the pipeline did not curate directions.

1. L-tyrosine:2-oxoglutarate aminotransferase (MNXR32524_i), EC 2.6.1.1, 2.6.1.5, 2.6.1.57, 2.6.1.9
   2-oxoglutarate + L-tyrosine zwitterion <-> 3-(4-hydroxyphenyl)pyruvate + L-glutamate  (intracellular)
   Genes: APAR_RS00565 [Apar_0108]

2. L-Tyrosine:oxygen oxidoreductase (deaminating) (MNXR14134_i), EC 1.4.3.2
   H(+) + H2O + dioxygen + L-tyrosine zwitterion <-> H(+) + NH4(+) + 3-(4-hydroxyphenyl)pyruvate + hydrogen peroxide  (intracellular)
   Genes: APAR_RS00565 [Apar_0108]